Pyruvate metabolism in Lentilactobacillus rapi DSM 19907 = JCM 15042
Subsystem of Lactobacillus rapi DSM 19907 = JCM 15042 (Tjmoutinho/Lactobacillus), a genome-scale metabolic model of Lentilactobacillus rapi DSM 19907 = JCM 15042. It holds 11 reactions and 17 genes.
The model file names no subsystems; reactions are grouped by the subsystem or pathway that their identifiers have in BiGG, VMH, KEGG or MetaCyc, so a group may be only a fragment of its pathway.

- 2 Cytochrome c3+ + D-Lactate ⇌ Pyruvate + 2 H+ + 2 Cytochrome c2+ in the cytosol. (R)-Lactate:ferricytochrome-c 2-oxidoreductase (EC 1.1.2.4), encoded by 1423795_._5_._peg_._1684 or 1423795_._5_._peg_._2331 or 1423795_._5_._peg_._481.
- O2 + Phosphate + Pyruvate + H+ → CO2 + H2O2 + Acetylphosphate in the cytosol. Pyruvate:oxygen 2-oxidoreductase (phosphorylating) (EC 1.2.3.3), encoded by 1423795_._5_._peg_._1274.
- PPi + Acetate ⇌ Phosphate + Acetylphosphate in the cytosol. diphosphate:acetate phosphotransferase (EC 2.7.2.12), encoded by 1423795_._5_._peg_._2406 or 1423795_._5_._peg_._2407 or 1423795_._5_._peg_._2691.
- NAD + D-Lactate ⇌ NADH + Pyruvate + H+ in the cytosol. (R)-Lactate:NAD+ oxidoreductase (EC 1.1.1.28), encoded by (1423795_._5_._peg_._1684 or 1423795_._5_._peg_._2331 or 1423795_._5_._peg_._481) or (1423795_._5_._peg_._1684 or 1423795_._5_._peg_._2331 or 1423795_._5_._peg_._481).
- 2 Cytochrome c3+ + L-Lactate ⇌ Pyruvate + 2 H+ + 2 Cytochrome c2+ in the cytosol. (S)-Lactate:ferricytochrome-c 2-oxidoreductase (EC 1.1.2.3), encoded by 1423795_._5_._peg_._1059 or 1423795_._5_._peg_._1560 or 1423795_._5_._peg_._1679.
- Phosphate + Oxaloacetate + H+ ⇌ H2O + CO2 + Phosphoenolpyruvate in the cytosol. phosphate:oxaloacetate carboxy-lyase (adding phosphate;phosphoenolpyruvate-forming) (EC 4.1.1.31), encoded by 1423795_._5_._peg_._663.
- Oxaloacetate + H+ → CO2 + Pyruvate in the cytosol. oxaloacetate carboxy-lyase (pyruvate-forming) (EC 1.1.1.38, 1.1.1.40, 4.1.1.112), encoded by 1423795_._5_._peg_._371.
- H2O + NAD + L-Lactaldehyde ⇌ NADH + 2 H+ + L-Lactate in the cytosol. (S)-lactaldehyde:NAD+ oxidoreductase (EC 1.2.1.-, 1.2.1.21, 1.2.1.22), encoded by 1423795_._5_._peg_._677.
- L-Lactate ⇌ Formate + Acetaldehyde in the cytosol. (S)-lactate acetaldehyde-lyase (formate-forming) (EC 4.1.2.36), encoded by 1423795_._5_._peg_._776 or 1423795_._5_._peg_._926.
- NAD + L-Malate → NADH + CO2 + Pyruvate in the cytosol. (S)-malate:NAD+ oxidoreductase (decarboxylating) (EC 1.1.1.38, 1.1.1.39), encoded by 1423795_._5_._peg_._2371.
- (R)-S-Lactoylglutathione ⇌ GSH + 2-Oxopropanal in the cytosol. (R)-S-Lactoylglutathione methylglyoxal-lyase (isomerizing) (EC 4.4.1.5), encoded by 1423795_._5_._peg_._22.